# Cardiolipin Biosynthesis CL(18:0/18:0/18:2(9Z,12Z)/16:0) (SMP0069498, PW070511)

Organism: Mus musculus
Category: Metabolic

## Summary
Cardiolipin (CL) is an important component of the inner mitochondrial membrane where it constitutes about 20% of the total lipid composition. It is essential for the optimal function of numerous enzymes that are involved in mitochondrial energy metabolism (Wikipedia). Cardiolipin biosynthesis occurs mainly in the mitochondria, but there also exists an alternative synthesis route for CDP-diacylglycerol that takes place in the endoplasmic reticulum. This second route may supplement this pathway. All membrane-localized enzymes are coloured dark green in the image. First, dihydroxyacetone phosphate (or glycerone phosphate) from glycolysis is used by the cytosolic enzyme glycerol-3-phosphate dehydrogenase [NAD(+)] to synthesize sn-glycerol 3-phosphate. Second, the mitochondrial outer membrane enzyme glycerol-3-phosphate acyltransferase esterifies an acyl-group to the sn-1 position of sn-glycerol 3-phosphate to form 1-acyl-sn-glycerol 3-phosphate (lysophosphatidic acid or LPA). Third, the enzyme 1-acyl-sn-glycerol-3-phosphate acyltransferase converts LPA into phosphatidic acid (PA or 1,2-diacyl-sn-glycerol 3-phosphate) by esterifying an acyl-group to the sn-2 position of the glycerol backbone. PA is then transferred to the inner mitochondrial membrane to continue cardiolipin synthesis. Fourth, magnesium-dependent phosphatidate cytidylyltransferase catalyzes the conversion of PA into CDP-diacylglycerol. Fifth, CDP-diacylglycerol--glycerol-3-phosphate 3-phosphatidyltransferase synthesizes phosphatidylglycerophosphate (PGP). Sixth, phosphatidylglycerophosphatase and protein-tyrosine phosphatase dephosphorylates PGP to form phosphatidylglycerol (PG). Last, cardiolipin synthase catalyzes the synthesis of cardiolipin by transferring a phosphatidyl group from a second CDP-diacylglycerol to PG. It requires a divalent metal cation cofactor.

## Proteins
Glycerol-3-phosphate acyltransferase 1, mitochondrial (Gpam, Q61586); Phosphatidylglycerophosphatase and protein-tyrosine phosphatase 1 (Ptpmt1, Q66GT5); CDP-diacylglycerol--glycerol-3-phosphate 3-phosphatidyltransferase, mitochondrial (Pgs1, Q8BHF7); Phosphatidate cytidylyltransferase 2 (Cds2, Q99L43); 1-acyl-sn-glycerol-3-phosphate acyltransferase epsilon (Agpat5, Q9D1E8); Cardiolipin synthase (CMP-forming) (Crls1, Q80ZM8); Glycerol-3-phosphate dehydrogenase [NAD(+)], cytoplasmic (Gpd1, P13707)

## Metabolites
CDP-DG(18:0/18:0); CDP-DG(18:2(9Z,12Z)/16:0); CL(18:0/18:0/18:2(9Z,12Z)/16:0); Coenzyme A; Cytidine monophosphate; Cytidine triphosphate; Dihydroxyacetone phosphate; Glycerol 3-phosphate; Hydrogen Ion; LPA(18:0/0:0); NAD; NADH; PA(18:0/18:0); PG(18:0/18:0); PGP(18:0/18:0); Phosphate; Pyrophosphate; Stearoyl-CoA; Water

## Reactions
1. NADH + Dihydroxyacetone phosphate + Hydrogen Ion => NAD + Glycerol 3-phosphate; enzyme: Glycerol-3-phosphate dehydrogenase [NAD(+)], cytoplasmic (Gpd1)
2. Stearoyl-CoA + Glycerol 3-phosphate => Coenzyme A + LPA(18:0/0:0); enzyme: Glycerol-3-phosphate acyltransferase 1, mitochondrial (Gpam)
3. Stearoyl-CoA + LPA(18:0/0:0) => Coenzyme A + PA(18:0/18:0); enzyme: 1-acyl-sn-glycerol-3-phosphate acyltransferase epsilon (Agpat5)
4. Transport: PA(18:0/18:0) [Mitochondrial Outer Membrane] => PA(18:0/18:0) [Mitochondrial Inner Membrane]
5. Cytidine triphosphate + PA(18:0/18:0) => Pyrophosphate + CDP-DG(18:0/18:0); enzyme: Phosphatidate cytidylyltransferase 2 (Cds2); EC 2.7.7.41
6. CDP-DG(18:0/18:0) + Glycerol 3-phosphate => Cytidine monophosphate + PGP(18:0/18:0); enzyme: CDP-diacylglycerol--glycerol-3-phosphate 3-phosphatidyltransferase, mitochondrial (Pgs1); EC 2.7.8.5
7. Water + PGP(18:0/18:0) => PG(18:0/18:0) + Phosphate; enzyme: Phosphatidylglycerophosphatase and protein-tyrosine phosphatase 1 (Ptpmt1)
8. PG(18:0/18:0) + CDP-DG(18:2(9Z,12Z)/16:0) => Cytidine monophosphate + CL(18:0/18:0/18:2(9Z,12Z)/16:0); enzyme: Cardiolipin synthase (CMP-forming) (Crls1)

## Linked pathways
Glycolysis via Dihydroxyacetone phosphate